Cardiolipin Biosynthesis CL(14:1(11Z)/14:1(11Z)/15:1(9Z)/25:1(11Z)) (SMP0008524, PW009382)

Organism: Saccharomyces cerevisiae
Category: Metabolic

Steps
1. Hydrogen Ion + Glycerone phosphate + NADPH => NADP + Glycerol 3-phosphate
2. (2E)-Hexadecenoyl-CoA + Glycerol 3-phosphate => Coenzyme A + 1-palmitoylglycerol 3-phosphate; enzyme: Glycerol-3-phosphate O-acyltransferase (GPT2, SCT1)
3. Palmityl-CoA + 1-palmitoylglycerol 3-phosphate => Coenzyme A + PA(14:1(11Z)/14:1(11Z)); enzyme: oleoyl-CoA: lysophosphatidate acyltransferase (LOA1, ALE1, TGL4, SLC1, TGL5)
4. Transport: PA(14:1(11Z)/14:1(11Z)) [Mitochondrial Outer Membrane] => PA(14:1(11Z)/14:1(11Z)) [Inner Membrane]; transporter: Ups1/Mdm35p heterodimer (UPS1, MDM35)
5. Transport: PA(14:1(11Z)/14:1(11Z)) [Endoplasmic Reticulum] => PA(14:1(11Z)/14:1(11Z)) [Mitochondrial Outer Membrane]; transporter: ERMES COMPLEX (MMM1, MDM12, MDM10, MDM34)
6. Cytidine triphosphate + PA(14:1(11Z)/14:1(11Z)) + Hydrogen Ion => Pyrophosphate + CDP-DG(14:1(11Z)/14:1(11Z)); enzyme: Phosphatidate cytidylyltransferase (CDS1, TAM41); EC 2.7.7.41
7. CDP-DG(14:1(11Z)/14:1(11Z)) + Glycerol 3-phosphate => Cytidine monophosphate + PGP(16:0/16:0) + Hydrogen Ion; enzyme: CDP-diacylglycerol--glycerol-3-phosphate 3-phosphatidyltransferase (PGS1); EC 2.7.8.5
8. Water + PGP(16:0/16:0) => PG(16:0/16:0) + Phosphate; enzyme: Phosphatidylglycerophosphatase GEP4, mitochondrial (GEP4); EC 3.1.3.27
9. PG(16:0/16:0) + CDP-DG(15:1(9Z)/25:1(11Z)) => Cytidine monophosphate + Hydrogen Ion + CL(14:1(11Z)/14:1(11Z)/15:1(9Z)/25:1(11Z)); enzyme: Cardiolipin synthase (CMP-forming) (CRD1); EC 2.7.8.41
10. CL(14:1(11Z)/14:1(11Z)/15:1(9Z)/25:1(11Z)) => CL(14:1(11Z)/14:1(11Z)/15:1(9Z)/25:1(11Z)) (the change is not specified)
11. CL(14:1(11Z)/14:1(11Z)/15:1(9Z)/25:1(11Z)) => 1-MLCL(0:0/16:0/16:0/16:0); enzyme: lipase Cldp1 (CENPK1137D_3078)
12. 1-MLCL(0:0/16:0/16:0/16:0) => 2-MLCL(16:0/16:0/16:0/0:0)
13. 2-MLCL(16:0/16:0/16:0/0:0) => 2-MLCL(16:0/16:0/16:0/0:0) (the change is not specified)
14. 2-MLCL(16:0/16:0/16:0/0:0) => CL(14:1(11Z)/14:1(11Z)/15:1(9Z)/25:1(11Z)); enzyme: transacylase Taz1p (CENPK1137D_1833)

Proteins
Glycerol-3-phosphate O-acyltransferase 2 (GPT2, P36148); Glycerol-3-phosphate O-acyltransferase 1 (SCT1, P32784); acyl-CoA:lyso-phospholipid acyltransferase (ALE1, Q08548); Probable 1-acyl-sn-glycerol-3-phosphate acyltransferase (SLC1, P33333); Lipase 4 (TGL4, P36165); Lysophosphatidic acid:oleoyl-CoA acyltransferase 1 (LOA1, Q06508); Lipase 5 (TGL5, Q12043); CDP-diacylglycerol--glycerol-3-phosphate 3-phosphatidyltransferase (PGS1, P25578); Phosphatidate cytidylyltransferase, mitochondrial (TAM41, P53230); Phosphatidylglycerophosphatase GEP4, mitochondrial (GEP4, P38812); Protein UPS1, mitochondrial (UPS1, Q05776); Mitochondrial distribution and morphology protein 34 (MDM34, P53083); Phosphatidate cytidylyltransferase (CDS1, P38221); Mitochondrial distribution and morphology protein 35 (MDM35, O60200); Maintenance of mitochondrial morphology protein 1 (MMM1, P41800); Mitochondrial distribution and morphology protein 10 (MDM10, P18409); Mitochondrial distribution and morphology protein 12 (MDM12, Q92328); Cardiolipin synthase (CMP-forming) (CRD1, Q07560); lipase Cldp1 (CENPK1137D_3078, N1P9W4); transacylase Taz1p (CENPK1137D_1833, N1NWI7)

Metabolites
(2E)-Hexadecenoyl-CoA; 1-MLCL(0:0/16:0/16:0/16:0); 1-palmitoylglycerol 3-phosphate; 2-MLCL(16:0/16:0/16:0/0:0); CDP-DG(14:1(11Z)/14:1(11Z)); CDP-DG(15:1(9Z)/25:1(11Z)); CL(14:1(11Z)/14:1(11Z)/15:1(9Z)/25:1(11Z)); Coenzyme A; Cytidine monophosphate; Cytidine triphosphate; Glycerol 3-phosphate; Glycerone phosphate; Hydrogen Ion; NADP; NADPH; PA(14:1(11Z)/14:1(11Z)); PG(16:0/16:0); PGP(16:0/16:0); Palmityl-CoA; Phosphate; Pyrophosphate; Water

Description
The biosynthesis of cardiolipin (CL) begins in the endoplasmic reticulum. Glycerone phosphate interacts with an NADPH resulting in the release of NADP and glycerol 3-phosphate. Glycerol 3-phosphate reacts with glycerol-3-phosphate O-acyltransferase resulting in the release of 1-acyl-sn-glycerol 3-phosphate (lysophosphatidic acid or LysoPA). The resulting compound reacts with an acyl-CoA via lysophosphatidate acyltransferase, resulting in the release of a phosphatidic acid (PA or 1,2-diacyl-sn-glycerol 3-phosphate). Phosphatidic acid is transported to the mitochondrial outer membrane. Once in, it gets transported into the mitochondrial inner membrane. The phosphatidic acid reacts with cytidine triphosphate through a phosphatidate cytidyltransferase resulting in the release of a CDP-diacylglycerol (CDP-DG). The resulting compound reacts with a glycerol 3-phosphate through a CDP-diacylglycerol-glycerol-3-phosphate 3-phosphatidyltransferase resulting in the release of cytidine monophosphate and phosphatidylglycerophosphate (PGP). PGP reacts with phosphatidylglycerophosphatase GEP4 resulting in the release of phosphatidylglycerol (PG). PG reacts with a CDP-DG through a cardiolipin synthase resulting in the release of CL and cytidine monophosphate. Cardiolipin remodelling begins with the removal of an acyl chain to form 1-monolysocardiolipin (1-MLCL) via the lipase Cld1p. This is followed by the enzyme Taz1p transferring an acyl chain from a phospholipid (e.g. phosphatidylcholine) to reform cardiolipin.